glycanaerobicNO3 (SBRG/MetPath): tRNA Charging
Organism: Escherichia coli str. K-12 substr. MG1655
22 reactions and 24 genes.

reaction | equation | compartment | EC | gene rule | PMID
Alanyl-tRNA synthetase | L-Alanine + ATP + TRNA(Ala) → L-Alanyl-tRNA(Ala) + AMP + Diphosphate | cytosol | 6.1.1.7 | alaS | -
Arginyl-tRNA synthetase | L-Arginine + ATP + TRNA(Arg) → AMP + L-Arginyl-tRNA(Arg) + Diphosphate | cytosol | 6.1.1.19 | argS | -
Asparaginyl-tRNA synthetase | L-Asparagine + ATP + TRNA(Asn) → AMP + L-Asparaginyl-tRNA(Asn) + Diphosphate | cytosol | 6.1.1.22 | asnS | -
Aspartyl-tRNA synthetase | L-Aspartate + ATP + TRNA(Asp) → AMP + L-Aspartyl-tRNA(Asp) + Diphosphate | cytosol | 6.1.1.12, 6.1.1.23 | aspS | -
Cysteinyl-tRNA synthetase | ATP + L-Cysteine + TRNA(Cys) → AMP + L-Cysteinyl-tRNA(Cys) + Diphosphate | cytosol | 6.1.1.15, 6.1.1.16 | cysS | -
Glutaminyl-tRNA synthetase | ATP + L-Glutamine + TRNA(Gln) → AMP + L-Glutaminyl-tRNA(Gln) + Diphosphate | cytosol | 6.1.1.18 | glnS | -
Glycyl-tRNA synthetase | ATP + Glycine + TRNA(Gly) → AMP + Glycyl-tRNA(Gly) + Diphosphate | cytosol | 6.1.1.14 | glyS and glyQ | -
Histidyl-tRNA synthetase | ATP + L-Histidine + TRNA(His) → AMP + L-Histidyl-tRNA(His) + Diphosphate | cytosol | 6.1.1.21 | hisS | -
Isoleucyl-tRNA synthetase | ATP + L-Isoleucine + TRNA(Ile) → AMP + L-Isoleucyl-tRNA(Ile) + Diphosphate | cytosol | 6.1.1.5 | ileS | -
Leucyl-tRNA synthetase | ATP + L-Leucine + TRNA(Leu) → AMP + L-Leucyl-tRNA(Leu) + Diphosphate | cytosol | 6.1.1.4 | leuS | -
Lysyl-tRNA synthetase | ATP + L-Lysine + TRNA(Lys) → AMP + L-Lysine-tRNA (Lys) + Diphosphate | cytosol | 6.1.1.6 | lysU or lysS | -
Methionyl-tRNA synthetase | ATP + L-Methionine + TRNA(Met) → AMP + L-Methionyl-tRNA (Met) + Diphosphate | cytosol | 6.1.1.10 | metG | -
Methionyl-tRNA formyltransferase | 10-Formyltetrahydrofolate + L-Methionyl-tRNA (Met) → N-Formylmethionyl-tRNA + H+ + 5,6,7,8-Tetrahydrofolate | cytosol | 2.1.2.9 | fmt | -
Phenylalanyl-tRNA synthetase | ATP + L-Phenylalanine + TRNA(Phe) → AMP + L-Phenylalanyl-tRNA(Phe) + Diphosphate | cytosol | 6.1.1.20 | pheT and pheS | -
Prolyl-tRNA synthetase | ATP + L-Proline + TRNA(Pro) → AMP + Diphosphate + L-Prolyl-tRNA(Pro) | cytosol | 6.1.1.15 | proS | -
Seryl-tRNA synthetase | ATP + L-Serine + TRNA(Ser) → AMP + Diphosphate + L-Seryl-tRNA(Ser) | cytosol | 6.1.1.11 | serS | -
Seryl-tRNA synthetase (selenocystein) | ATP + L-Serine + TRNA(SeCys) → AMP + Diphosphate + L-Seryl-tRNA(Sec) | cytosol | 6.1.1.11 | serS | -
Selenocysteine synthase | Selenophosphate + L-Seryl-tRNA(Sec) → H+ + Phosphate + L-Selenocysteinyl-tRNA(Sec) | cytosol | 2.9.1.1 | selA | -
Threonyl-tRNA synthetase | ATP + L-Threonine + TRNA(Thr) → AMP + Diphosphate + L-Threonyl-tRNA(Thr) | cytosol | 6.1.1.3 | thrS | -
Tryptophanyl-tRNA synthetase | ATP + TRNA(Trp) + L-Tryptophan → AMP + Diphosphate + L-Tryptophanyl-tRNA(Trp) | cytosol | 6.1.1.2 | trpS | -
Tyrosyl-tRNA synthetase | ATP + TRNA(Tyr) + L-Tyrosine → AMP + Diphosphate + L-Tyrosyl-tRNA(Tyr) | cytosol | 6.1.1.1 | tyrS | -
Valyl-tRNA synthetase | ATP + TRNA(Val) + L-Valine → AMP + Diphosphate + L-Valyl-tRNA(Val) | cytosol | 6.1.1.9 | valS | -

Genes: alaS, argS, asnS, aspS, cysS, fmt, glnS, glyS, glyQ, hisS, ileS, leuS, lysU, lysS, metG, pheT, pheS, proS, selA, serS, thrS, trpS, tyrS, valS